One subsystem of metaCycRxns (SysBioChalmers/RAVEN), a genome-scale metabolic model of an organism or community that the file does not name: 10 reactions.

1. RXN-5123
   Geranyldiphosphate => (3Z)-3,7-dimethylocta-1,3,6-triene + PPi

2. geranyldiphosphate diphosphate lyase (myrcene forming), EC 4.2.3.15
   Geranyldiphosphate => Myrcene + PPi

3. (E)-beta-ocimene synthase, EC 4.2.3.106
   Geranyldiphosphate => beta-Ocimene + PPi

4. rxn01472, EC 4.2.3.113
   Geranyldiphosphate => Terpinolene + PPi

5. geranyldiphosphate diphosphate lyase (pinene forming), EC 4.2.3.120
   Geranyldiphosphate => beta-Pinene + PPi
   Evidence: PMID 10441373

6. geranyldiphosphate diphosphate lyase (pinene forming), EC 4.2.3.119
   Geranyldiphosphate => alpha-Pinene + PPi
   Evidence: PMID 10441373

7. RXN-5103
   Geranyldiphosphate => CPD-4893 + PPi
   Evidence: PMID 15299125

8. 1,8-cineole synthase, EC 4.2.3.108
   Geranyldiphosphate + H2O => 1,8-Cineol + PPi

9. geranyldiphosphate diphosphate lyase (limonene forming), EC 4.2.3.16
   Geranyldiphosphate => Limonene + PPi

10. (+)-camphene synthase, EC 4.2.3.116
   Geranyldiphosphate => (+)-Camphene + PPi

Subsystem: monoterpene biosynthesis